target_model_Cluster02_nrps_t1pks (kaist-sbml/gem): Inorganic Ion Transport and Metabolism
Organism: an organism or community that the file does not name
44 reactions and 130 genes.

- 2 mycothiol (reduced) + arsenate → H2O + mycothiol (oxidized - dimer) + arsenite in the cytoplasm. arsenate reductase (EC 1.20.4.1), encoded by XNR_RS23080.
- H+ [extracellular] + Calcium [cytoplasm] ⇌ H+ [cytoplasm] + Calcium [extracellular]. calcium (Ca+2) transport in/out via proton antiport, encoded by SCO1962.
- Cadmium [cytoplasm] + H2O [cytoplasm] + ATP [cytoplasm] → Cadmium [extracellular] + Phosphate [cytoplasm] + H+ [cytoplasm] + ADP [cytoplasm]. Cadmium (Cd+2) ABC transporter, encoded by XNR_RS04395 or XNR_RS20945 or XNR_RS01605.
- Cadmium [cytoplasm] + H+ [extracellular] ⇌ Cadmium [extracellular] + H+ [cytoplasm]. cadmium (Cd+2) transport in/out via proton antiport, encoded by XNR_RS09460 or XNR_RS20875 or XNR_RS09460 or XNR_RS20875.
- H+ [cytoplasm] + 2 Chloride [extracellular] → H+ [extracellular] + 2 Chloride [cytoplasm]. chloride transport out via proton antiport (2:1), encoded by SCO5964 or SCO6320.
- H2O [cytoplasm] + Ferricoelichelin [extracellular] + ATP [cytoplasm] → Phosphate [cytoplasm] + Ferricoelichelin [cytoplasm] + H+ [cytoplasm] + ADP [cytoplasm]. ferricoelichelin transport via ABC system, encoded by (XNR_RS15660 and XNR_RS02215 and XNR_RS03415 and XNR_RS28615 and XNR_RS22840 and XNR_RS04200 and XNR_RS15635 and XNR_RS12945 and XNR_RS00665 and XNR_RS02230 and XNR_RS11590 and XNR_RS02570 and XNR_RS15630 and XNR_RS22845 and XNR_RS02225 and XNR_RS04205 and XNR_RS11595 and XNR_RS02575 and XNR_RS02220 and XNR_RS22845 and XNR_RS04210 and XNR_RS02580 and XNR_RS15625 and XNR_RS11600) or (XNR_RS15630 and XNR_RS03410 and XNR_RS12950 and XNR_RS00655 and XNR_RS02220 and XNR_RS22845 and XNR_RS11595 and XNR_RS11600 and XNR_RS00660 and XNR_RS03415 and XNR_RS28615 and XNR_RS04200 and XNR_RS15635 and XNR_RS12945 and XNR_RS00665 and XNR_RS02230 and XNR_RS11590 and XNR_RS02570).
- H+ [extracellular] + Coelichelin (unloaded) [cytoplasm] → Coelichelin (unloaded) [extracellular] + H+ [cytoplasm]. coelichelin secretion, encoded by XNR_RS20920 and XNR_RS00850 and XNR_RS00830 and XNR_RS22155 and XNR_RS02560 and XNR_RS28645 and XNR_RS28640 and XNR_RS20920 and XNR_RS06875 and XNR_RS27915 and XNR_RS00855 and XNR_RS14555 and XNR_RS01720 and XNR_RS22160.
- H2O [cytoplasm] + Fe3+ [extracellular] + ATP [cytoplasm] → Phosphate [cytoplasm] + Fe3+ [cytoplasm] + H+ [cytoplasm] + ADP [cytoplasm]. iron (III) transport via ABC system (EC 3.6.3.30), encoded by XNR_RS05360 and XNR_RS17050 and XNR_RS28810 and XNR_RS25170 and XNR_RS05735 and XNR_RS26215 and XNR_RS12665 and XNR_RS19240 and XNR_RS07650 and XNR_RS08395 and XNR_RS08950 and XNR_RS01170 and XNR_RS05920 and XNR_RS12035 and XNR_RS25830 and XNR_RS20410 and XNR_RS04845 and XNR_RS03540 and XNR_RS05840 and XNR_RS09900 and XNR_RS04630 and XNR_RS19965 and XNR_RS08420 and XNR_RS02475 and XNR_RS08600 and XNR_RS06865 and SCO5924 and SCO5925.
- H2O [cytoplasm] + Ferrioxamine B [extracellular] + ATP [cytoplasm] → Phosphate [cytoplasm] + Ferrioxamine B [cytoplasm] + ADP [cytoplasm] + H+ [cytoplasm]. ferrioxamine B transport via ABC system, encoded by (XNR_RS15630 and XNR_RS03410 and XNR_RS12950 and XNR_RS00655 and XNR_RS02220 and XNR_RS22845 and XNR_RS11595 and XNR_RS11600 and XNR_RS00660 and XNR_RS03415 and XNR_RS28615 and XNR_RS04200 and XNR_RS15635 and XNR_RS12945 and XNR_RS00665 and XNR_RS02230 and XNR_RS11590 and XNR_RS02570) or SCO2780.
- H2O [cytoplasm] + ATP [cytoplasm] + Ferrioxamine E [extracellular] → Phosphate [cytoplasm] + Ferrioxamine E [cytoplasm] + ADP [cytoplasm] + H+ [cytoplasm]. ferrioxamine E transport via ABC system, encoded by SCO2780.
- magnesium [extracellular] → magnesium [cytoplasm]. magnesium (+2) transport in via diffusion, encoded by XNR_RS25575 or XNR_RS08165.
- H2O [cytoplasm] + ATP [cytoplasm] + magnesium [extracellular] → Phosphate [cytoplasm] + H+ [cytoplasm] + magnesium [cytoplasm] + ADP [cytoplasm]. Magnesium (Mg+2) ABC transporter  (uptake), encoded by XNR_RS11505 or XNR_RS13015 or XNR_RS00560.
- Mn2+ [cytoplasm] + H+ [extracellular] → Mn2+ [extracellular] + H+ [cytoplasm]. manganese (Mn+2) transport out via proton antiport, encoded by XNR_RS09460 or XNR_RS20875 or XNR_RS09460 or XNR_RS20875.
- H2O [cytoplasm] + Molybdate [extracellular] + ATP [cytoplasm] → Phosphate [cytoplasm] + Molybdate [cytoplasm] + ADP [cytoplasm] + H+ [cytoplasm]. molybdate transport via ABC system (EC 3.6.3.29), encoded by XNR_RS15350 and XNR_RS15355 and XNR_RS05360 and XNR_RS17050 and XNR_RS12665 and XNR_RS19240 and XNR_RS07650 and XNR_RS08950 and XNR_RS05920 and XNR_RS25830 and XNR_RS05840 and XNR_RS02475 and XNR_RS15355 and XNR_RS08600.
- Sodium [cytoplasm] + H+ [extracellular] → H+ [cytoplasm] + Sodium [extracellular]. sodium transport out via proton antiport, encoded by SCO1962.
- 2 H+ [extracellular] + Sodium [cytoplasm] → Sodium [extracellular] + 2 H+ [cytoplasm]. sodium proton antiporter (H:NA is 2), encoded by XNR_RS13485 or XNR_RS13485.
- Ammonium [extracellular] ⇌ Ammonium [cytoplasm]. ammonia reversible transport, encoded by XNR_RS06075.
- Nitric oxide [extracellular] ⇌ Nitric oxide [cytoplasm]. NO transport (diffusion), spontaneous (no gene).
- O2 [extracellular] ⇌ O2 [cytoplasm]. o2 transport via diffusion, spontaneous (no gene).
- H+ [extracellular] + Phosphate [extracellular] ⇌ H+ [cytoplasm] + Phosphate [cytoplasm]. phosphate reversible transport via symport, encoded by XNR_RS24640 or XNR_RS16105.
- H2O [cytoplasm] + Phosphate [extracellular] + ATP [cytoplasm] → 2 Phosphate [cytoplasm] + H+ [cytoplasm] + ADP [cytoplasm]. phosphate transport via ABC system (uptake), encoded by (XNR_RS05360 and XNR_RS17050 and XNR_RS07650 and XNR_RS05840 and XNR_RS02475 and XNR_RS16110 and XNR_RS08600 and XNR_RS16115 and XNR_RS16120 and XNR_RS16125) or SCO2428 or (XNR_RS16110 and XNR_RS16120 and SCO6816).
- H+ [extracellular] + Sulfate [extracellular] → Sulfate [cytoplasm] + H+ [cytoplasm]. sulfate transport in via proton symport, encoded by XNR_RS17580.
- H2O [cytoplasm] + ATP [cytoplasm] + Sulfate [extracellular] → H+ [cytoplasm] + Phosphate [cytoplasm] + Sulfate [cytoplasm] + ADP [cytoplasm]. sulfate transport via ABC system (EC 3.6.3.25), encoded by XNR_RS15350 and XNR_RS15355 and XNR_RS05360 and XNR_RS17050 and XNR_RS12665 and XNR_RS19240 and XNR_RS07650 and XNR_RS08950 and XNR_RS05920 and XNR_RS25830 and XNR_RS05840 and XNR_RS02475 and XNR_RS15355 and XNR_RS08600.
- tungstate [extracellular] + H2O [cytoplasm] + ATP [cytoplasm] → Phosphate [cytoplasm] + tungstate [cytoplasm] + H+ [cytoplasm] + ADP [cytoplasm]. tungstate transport via ABC system, encoded by XNR_RS15350 and XNR_RS15355 and XNR_RS05360 and XNR_RS17050 and XNR_RS12665 and XNR_RS19240 and XNR_RS07650 and XNR_RS08950 and XNR_RS05920 and XNR_RS25830 and XNR_RS05840 and XNR_RS02475 and XNR_RS15355 and XNR_RS08600.
- Co2+ [extracellular] → Co2+ [cytoplasm]. cobalt transport in via permease (no H+), encoded by XNR_RS25575 or XNR_RS08165.
- H+ [extracellular] + Co2+ [cytoplasm] → Co2+ [extracellular] + H+ [cytoplasm]. cobalt (Co+2) transport out via proton antiport, encoded by XNR_RS09460 or XNR_RS20875 or XNR_RS09460 or XNR_RS20875.
- Cu+ [cytoplasm] + H2O [cytoplasm] + ATP [cytoplasm] → Phosphate [cytoplasm] + H+ [cytoplasm] + ADP [cytoplasm] + Cu+ [extracellular]. Copper (Cu +1) ABC transporter, encoded by XNR_RS06760 or XNR_RS04395 or XNR_RS20945 or XNR_RS01605.
- H+ [cytoplasm] + Cu+ [extracellular] → Cu+ [cytoplasm] + H+ [extracellular]. copper transport in via proton antiport, no gene assigned.
- 4 Cu+ + 4 H+ + O2 → 2 H2O + 4 Cu2+ in the cytoplasm. Cuprous Oxidase (Cu+1), encoded by SCO3439 and SCO3440 and XNR_RS01575.
- H2O [cytoplasm] + Cu2+ [cytoplasm] + ATP [cytoplasm] → Cu2+ [extracellular] + Phosphate [cytoplasm] + H+ [cytoplasm] + ADP [cytoplasm]. Copper (Cu+2) ABC transporter, encoded by XNR_RS04395 or XNR_RS20945 or XNR_RS01605.
- Cu2+ [extracellular] → Cu2+ [cytoplasm]. copper transport in via permease (no H+), no gene assigned.
- H+ [extracellular] + Fe2+ [extracellular] → H+ [cytoplasm] + Fe2+ [cytoplasm]. iron (II) transport in via proton symport, encoded by XNR_RS20245.
- H+ [extracellular] + Fe2+ [cytoplasm] → Fe2+ [extracellular] + H+ [cytoplasm]. iron (Fe+2) transport out via proton antiport, encoded by XNR_RS09460 or XNR_RS20875 or XNR_RS09460 or XNR_RS20875.
- O2 + 4 H+ + 4 Fe2+ → 2 H2O + 4 Fe3+ in the cytoplasm. ferroxidase (EC 1.16.3.1), encoded by SCO3439 and SCO3440 and XNR_RS01575.
- H2O [cytoplasm] + potassium [extracellular] + ATP [cytoplasm] → potassium [cytoplasm] + H+ [cytoplasm] + ADP [cytoplasm] + Phosphate [cytoplasm]. Potassium ABC transporter (EC 3.6.3.10, 3.6.3.12), encoded by XNR_RS06765 and XNR_RS01610 and XNR_RS06760 and XNR_RS04395 and XNR_RS01615 and XNR_RS06755.
- H+ [extracellular] + potassium [cytoplasm] → H+ [cytoplasm] + potassium [extracellular]. potassium transport out via proton antiport, encoded by SCO1962.
- H+ [extracellular] + potassium [extracellular] → potassium [cytoplasm] + H+ [cytoplasm]. potassium transport in via proton symport, encoded by XNR_RS15170.
- nickel [extracellular] → nickel [cytoplasm]. nickel (+2) transport in via permease (no H+), encoded by XNR_RS25575 or XNR_RS08165.
- H+ [extracellular] + nickel [cytoplasm] → nickel [extracellular] + H+ [cytoplasm]. nickle (Ni+2) transport out via proton antiport, encoded by XNR_RS09460 or XNR_RS20875 or XNR_RS09460 or XNR_RS20875.
- H2O [cytoplasm] + ATP [cytoplasm] + nickel [extracellular] → Phosphate [cytoplasm] + nickel [cytoplasm] + ADP [cytoplasm] + H+ [cytoplasm]. nickel transport via ABC system (uptake), encoded by (XNR_RS28845 and XNR_RS28850 and XNR_RS08435 and XNR_RS06700 and XNR_RS05745 and XNR_RS05630 and XNR_RS05635 and XNR_RS28855 and XNR_RS08395 and XNR_RS08400 and XNR_RS04235 and XNR_RS08420 and XNR_RS08425 and XNR_RS28860 and XNR_RS06690 and XNR_RS05640 and XNR_RS05645) or XNR_RS11505 or XNR_RS13015 or XNR_RS00560.
- H+ [extracellular] + Nitrite [extracellular] ⇌ H+ [cytoplasm] + Nitrite [cytoplasm]. nitrite transport in via proton symport, reversible, encoded by SCO2959 or SCO0213.
- Nitrate [extracellular] + Nitrite [cytoplasm] → Nitrate [cytoplasm] + Nitrite [extracellular]. nitrate transport in via nitrite antiport, encoded by SCO2959 or SCO0213.
- Zinc [cytoplasm] + H+ [extracellular] → Zinc [extracellular] + H+ [cytoplasm]. zinc (Zn+2) transport out via proton antiport, encoded by XNR_RS09460 or XNR_RS20875 or XNR_RS09460 or XNR_RS20875.
- H2O [cytoplasm] + Zinc [extracellular] + ATP [cytoplasm] → Phosphate [cytoplasm] + Zinc [cytoplasm] + ADP [cytoplasm] + H+ [cytoplasm]. zinc (Zn+2) transport via ABC system (EC 3.6.3.5), encoded by (XNR_RS28460 and XNR_RS28470 and XNR_RS28475 and XNR_RS28615 and XNR_RS03920 and XNR_RS04200 and XNR_RS15635 and XNR_RS00665 and XNR_RS02230) or (XNR_RS21880 and XNR_RS21875 and XNR_RS28615 and XNR_RS21870).

Genes: XNR_RS23080, SCO1962, XNR_RS04395, XNR_RS20945, XNR_RS01605, XNR_RS09460, XNR_RS20875, SCO5964, SCO6320, XNR_RS25575, XNR_RS08165, XNR_RS15660, XNR_RS02215, XNR_RS03415, XNR_RS28615, XNR_RS22840, XNR_RS04200, XNR_RS15635, XNR_RS12945, XNR_RS00665, XNR_RS02230, XNR_RS11590, XNR_RS02570, XNR_RS15630, XNR_RS22845, XNR_RS02225, XNR_RS04205, XNR_RS11595, XNR_RS02575, XNR_RS02220, XNR_RS04210, XNR_RS02580, XNR_RS15625, XNR_RS11600, XNR_RS03410, XNR_RS12950, XNR_RS00655, XNR_RS00660, XNR_RS20920, XNR_RS00850, XNR_RS00830, XNR_RS22155, XNR_RS02560, XNR_RS28645, XNR_RS28640, XNR_RS06875, XNR_RS27915, XNR_RS00855, XNR_RS14555, XNR_RS01720, XNR_RS22160, XNR_RS06760, SCO3439, SCO3440, XNR_RS01575, XNR_RS20245, XNR_RS05360, XNR_RS17050, XNR_RS28810, XNR_RS25170, XNR_RS05735, XNR_RS26215, XNR_RS12665, XNR_RS19240, XNR_RS07650, XNR_RS08395, XNR_RS08950, XNR_RS01170, XNR_RS05920, XNR_RS12035, XNR_RS25830, XNR_RS20410, XNR_RS04845, XNR_RS03540, XNR_RS05840, XNR_RS09900, XNR_RS04630, XNR_RS19965, XNR_RS08420, XNR_RS02475, XNR_RS08600, XNR_RS06865, SCO5924, SCO5925, SCO2780, XNR_RS06765, XNR_RS01610, XNR_RS01615, XNR_RS06755, XNR_RS15170, XNR_RS11505, XNR_RS13015, XNR_RS00560, XNR_RS15350, XNR_RS15355, XNR_RS13485, XNR_RS06075, XNR_RS28845, XNR_RS28850, XNR_RS08435, XNR_RS06700, XNR_RS05745, XNR_RS05630, XNR_RS05635, XNR_RS28855, XNR_RS08400, XNR_RS04235, XNR_RS08425, XNR_RS28860, XNR_RS06690, XNR_RS05640, XNR_RS05645, SCO2959, SCO0213, XNR_RS24640, XNR_RS16105, XNR_RS16110, XNR_RS16115, XNR_RS16120, XNR_RS16125, SCO2428, SCO6816, XNR_RS17580, XNR_RS28460, XNR_RS28470, XNR_RS28475, XNR_RS03920, XNR_RS21880, XNR_RS21875, XNR_RS21870